Valine, leucine and isoleucine biosynthesis in Yarrowia lipolytica
Subsystem of Genome-scale model of Yarrowia lipolytica W29 (yhong075-sketch/iyali26_gem), a genome-scale metabolic model of Yarrowia lipolytica. It holds 24 reactions and 13 genes.

1. 2-aceto-2-hydroxybutanoate synthase, EC 2.2.1.6
   pyruvate + 2-oxobutanoate → (S)-2-acetyl-2-hydroxybutanoate + CO2  (mitochondria)
   Genes: YALI1_C00293g [YALI1C00293g] or (YALI1_C13355g [YALI1C13355g] and YALI1_C00293g [YALI1C00293g])

2. ketol-acid reductoisomerase (2-aceto-2-hydroxybutanoate), EC 1.1.1.86
   H+_p+1 + (S)-2-acetyl-2-hydroxybutanoate + NADPH → NADP(+)_C21H28N7O17P3 + (2R,3R)-2,3-dihydroxy-3-methylpentanoate  (mitochondria)
   Genes: YALI1_D03952g [YALI1D03952g]

3. dihydroxy-acid dehydratase (2,3-dihydroxy-3-methylpentanoate), EC 4.2.1.9
   (2R,3R)-2,3-dihydroxy-3-methylpentanoate → H2O + (S)-3-methyl-2-oxopentanoate + H+_p+1  (mitochondria)
   Genes: YALI1_C32276g [YALI1C32276g]

4. isoleucine transaminase, EC 2.6.1.42
   2-oxoglutarate + L-isoleucine ⇌ L-glutamate + (S)-3-methyl-2-oxopentanoate + H+_p+1  (mitochondria)
   Genes: COBRAProtein36 [YALI1D01431g]

5. leucine transaminase, EC 2.6.1.42, 2.6.1.1, 2.6.1.57, 2.6.1.67, 2.6.1.88, 2.6.1.6
   2-oxoglutarate + L-leucine ⇌ L-glutamate + 4-methyl-2-oxopentanoate  (mitochondria)
   Genes: COBRAProtein36 [YALI1D01431g]

6. valine transaminase, mitochondiral, EC 2.6.1.42, 2.6.1.6
   2-oxoglutarate + L-valine ⇌ L-glutamate + 3-methyl-2-oxobutanoate  (mitochondria)
   Genes: COBRAProtein36 [YALI1D01431g]

7. 2-isopropylmalate synthase, EC 2.3.3.13
   H2O + 3-methyl-2-oxobutanoate + acetyl-CoA → 2-isopropylmalate + CoA  (mitochondria)
   Genes: YALI1_B09592g [YALI1B09592g]

8. 2-oxo-4-methyl-3-carboxypentanoate decarboxylation, EC 1.1.1.85
   (2S)-2-isopropyl-3-oxosuccinate → CO2 + 4-methyl-2-oxopentanoate  (mitochondria)
   Genes: COBRAProtein36 [YALI1D01431g]

9. 3-isopropylmalate dehydratase, EC 4.2.1.33
   (2R,3S)-3-isopropylmalate ⇌ H2O + 2-isopropylmaleic acid + 2 H+_p+1  (cytoplasm)
   Genes: YALI1_B02345g [YALI1B02345g]

10. 2-isopropylmalate hydratase, EC 4.2.1.33
   H2O + 2-isopropylmaleic acid + 2 H+_p+1 ⇌ 2-isopropylmalate  (cytoplasm)
   Genes: YALI1_B02345g [YALI1B02345g]

11. 3-isopropylmalate dehydrogenase, EC 1.1.1.85
   (2R,3S)-3-isopropylmalate + NAD → (2S)-2-isopropyl-3-oxosuccinate + NADH  (cytoplasm)
   Genes: COBRAProtein47 [YALI1C00464g]

12. 2-oxo-4-methyl-3-carboxypentanoate decarboxylation, EC 1.1.1.85
   (2S)-2-isopropyl-3-oxosuccinate → 4-methyl-2-oxopentanoate + CO2  (cytoplasm)
   Genes: COBRAProtein36 [YALI1D01431g] Closed in the default model.

13. acetolactate synthase, EC 1.1.1.86, 2.2.1.6
   2 pyruvate → H+_p+1 + CO2 + 2-acetyllactic acid  (mitochondria)
   Genes: YALI1_C00293g [YALI1C00293g] or (YALI1_C13355g [YALI1C13355g] and YALI1_C00293g [YALI1C00293g])

14. dihydroxy-acid dehydratase (2,3-dihydroxy-3-methylbutanoate), EC 4.2.1.9
   (R)-2,3-dihydroxy-3-methylbutanoate → H2O + 3-methyl-2-oxobutanoate  (mitochondria)
   Genes: YALI1_C32276g [YALI1C32276g]

15. isoleucine transaminase, EC 2.6.1.42
   2-oxoglutarate + L-isoleucine → L-glutamate + (S)-3-methyl-2-oxopentanoate + H+_p+1  (cytoplasm)
   Genes: COBRAProtein36 [YALI1D01431g] Closed in the default model.

16. isoleucyl-tRNA synthetase, EC 6.1.1.5
   ATP + L-isoleucine + tRNA(Ile) → AMP + diphosphate + Ile-tRNA(Ile)  (cytoplasm)
   Genes: COBRAProtein454 [YALI1A00309g]

17. isoleucyl-tRNA synthetase, EC 6.1.1.5
   ATP + L-isoleucine + tRNA(Ile), mitchondrial → AMP + diphosphate + Ile-tRNA(Ile)  (mitochondria)
   Genes: YALI1_C15180g [YALI1C15180g]

18. leucine transaminase, EC 2.6.1.42, 2.6.1.1, 2.6.1.57, 2.6.1.67, 2.6.1.88, 2.6.1.6
   2-oxoglutarate + L-leucine → L-glutamate + 4-methyl-2-oxopentanoate  (cytoplasm)
   Genes: COBRAProtein36 [YALI1D01431g] Closed in the default model.

19. leucyl-tRNA synthetase, EC 6.1.1.4
   ATP + L-leucine + tRNA(Leu) → AMP + diphosphate + Leu-tRNA(Leu)  (cytoplasm)
   Genes: COBRAProtein475 [YALI1E29319g]

20. leucyl-tRNA synthetase, EC 6.1.1.4
   ATP + L-leucine + tRNA(Leu), mitchondrial → AMP + diphosphate + Leu-tRNA(Leu)  (mitochondria)
   Genes: YALI1_F03527g [YALI1F03527g]

21. valine transaminase, EC 2.6.1.42, 2.6.1.6
   2-oxoglutarate + L-valine → L-glutamate + 3-methyl-2-oxobutanoate  (cytoplasm)
   Genes: COBRAProtein36 [YALI1D01431g] Closed in the default model.

22. 2-isopropylmalate synthase, EC 2.3.3.13
   H2O + 3-methyl-2-oxobutanoate + acetyl-CoA → 2-isopropylmalate + CoA  (cytoplasm)
   Genes: YALI1_B09592g [YALI1B09592g]

23. valyl-tRNA synthetase, EC 6.1.1.9
   ATP + L-valine + tRNA(Val) → AMP + diphosphate + Val-tRNA(Val)  (cytoplasm)
   Genes: YALI1_F26873g [YALI1F26873g]

24. valyl-tRNA synthetase, EC 6.1.1.9
   ATP + L-valine + tRNA(Val), mitchondrial → AMP + diphosphate + Val-tRNA(Val)  (mitochondria)
   Genes: YALI1_F26873g [YALI1F26873g]

Genes: YALI1_C00293g, YALI1_C13355g, YALI1_B02345g, YALI1_B09592g, COBRAProtein36, COBRAProtein47, YALI1_C32276g, COBRAProtein454, YALI1_C15180g, YALI1_D03952g, COBRAProtein475, YALI1_F03527g, YALI1_F26873g